Nucleotide interconversion in Staphylococcus xylosus NJ
Subsystem of AGORA 1.03 Staphylococcus xylosus NJ, a genome-scale metabolic model of Staphylococcus xylosus NJ. It holds 71 reactions and 38 genes.

1. 2,3-Cyclic UMP 3-nucleotidohydrolase
   2,3-cyclic UMP(1-) + H2O -> 3-UMP(2-) + H+  (cytosol)
   Genes: g.31520.CDS.800

2. 2,3-Cyclic CMP 3-nucleotidohydrolase
   2,3-Cyclic CMP + H2O -> 3-cmp + H+  (cytosol)
   Genes: g.31520.CDS.800

3. 2,3-Cyclic AMP 3-nucleotidohydrolase
   2,3-Cyclic AMP + H2O -> 3-AMP(2-) + H+  (cytosol)
   Genes: g.31520.CDS.800

4. 2,3-Cyclic GMP 3-nucleotidohydrolase
   2,3-Cyclic GMP + H2O -> 3-GMP + H+  (cytosol)
   Genes: g.31520.CDS.800

5. deoxycytidine kinase
   ATP + Deoxycytidine <-> ADP + dCMP + H+  (cytosol)

6. Cytidylate Kinase (dCMP), EC 2.7.4.13, 2.7.4.14, 2.7.4.25
   ATP + dCMP <-> ADP + dCDP  (cytosol)
   Genes: g.31520.CDS.2700

7. adenylate kinase (dCTP)
   AMP + dCTP <-> ADP + dCDP  (cytosol)
   Genes: 1262650.3.peg.954

8. Nucleoside-Diphosphate Kinase (ATP:dCDP), EC 2.7.4.6
   ATP + dCDP <-> ADP + dCTP  (cytosol)
   Genes: g.31520.CDS.2025

9. Adenylate Kinase, EC 2.7.4.3
   AMP + ATP <-> 2 ADP  (cytosol)
   Genes: 1262650.3.peg.954

10. Adentylate Kinase (GTP), EC 2.7.4.10, 2.7.4.4
   AMP + GTP <-> ADP + GDP  (cytosol)
   Genes: 1262650.3.peg.954

11. Adenylate Cyclase, EC 4.6.1.1
   ATP -> 3,5-cyclic AMP(1-) + Diphosphate  (cytosol)
   Genes: ((g.31520.CDS.826)) or ((g.31520.CDS.826))

12. Adenosine Kinase, EC 2.7.1.20, 2.7.1.74
   Adenosine + ATP -> ADP + AMP + H+  (cytosol)
   Genes: g.31520.CDS.2398

13. ADPribose Diphosphatase, EC 3.6.1.13
   ADPribose + H2O -> AMP + 2 H+ + alpha-D-Ribose 5-phosphate  (cytosol)
   Genes: g.31520.CDS.2374

14. Adenylyl-Selenate Kinase, EC 2.7.1.25
   Adenylylselenate + ATP -> 3-Phosphoadenylylselenate + ADP + H+  (cytosol)
   Genes: 1262650.3.peg.1623

15. 3, 5-Bisphosphate Nucleotidase, EC 3.1.3.7, 3.1.3.97
   H2O + adenosine 3,5-bismonophosphate(4-) -> AMP + phosphate  (cytosol)
   Genes: unknown gene

16. ATPcytidine 5-Phosphotransferase, EC 2.7.1.213, 2.7.1.48
   ATP + Cytidine -> ADP + CMP + H+  (cytosol)
   Genes: g.31520.CDS.2075

17. cytidine kinase (GTP), EC 2.7.1.213, 2.7.1.48
   Cytidine + GTP -> CMP + GDP + H+  (cytosol)
   Genes: g.31520.CDS.2075

18. Cytidylate Kinase (CMP), EC 2.7.4.14, 2.7.4.25
   ATP + CMP <-> ADP + CDP  (cytosol)
   Genes: g.31520.CDS.2700

19. adenylate kinase (CTP)
   AMP + CTP <-> ADP + CDP  (cytosol)
   Genes: 1262650.3.peg.954

20. Nucleoside-Diphosphate Kinase (ATP:CDP), EC 2.7.4.6
   ATP + CDP <-> ADP + CTP  (cytosol)
   Genes: g.31520.CDS.2025

21. ribonucleoside-triphosphate reductase (CTP), EC 1.17.4.2
   CTP + Reduced thioredoxin -> dCTP + H2O + Oxidized thioredoxin  (cytosol)
   Genes: g.31520.CDS.1210

22. Ribonucleoside-Diphosphate Reductase (CDP), EC 1.17.4.1
   CDP + Reduced thioredoxin -> dCDP + H2O + Oxidized thioredoxin  (cytosol)
   Genes: (g.31520.CDS.867) and (g.31520.CDS.958) and (g.31520.CDS.881)

23. Deoxyadenosine Deaminase, EC 3.5.4.4
   2-deoxyadenosine + H2O + H+ -> Deoxyinosine + Ammonium  (cytosol)
   Genes: g.31520.CDS.1408

24. Deoxyadenosine Kinase, EC 2.7.1.145, 2.7.1.74, 2.7.1.76
   ATP + 2-deoxyadenosine -> ADP + dAMP(2-) + H+  (cytosol)
   Genes: (g.31520.CDS.1337 or g.31520.CDS.1827) and (g.31520.CDS.1337 or g.31520.CDS.1827)

25. ATP:AMP Phosphotransferase Ec:2.7.4.11
   ATP + dAMP(2-) <-> ADP + dADP  (cytosol)
   Genes: g.31520.CDS.583

26. adenylate kinase (dATP)
   AMP + dATP <-> ADP + dADP  (cytosol)
   Genes: 1262650.3.peg.954

27. guanylate kinase (GMPdATP), EC 2.7.4.8
   dATP + GMP <-> dADP + GDP  (cytosol)
   Genes: g.31520.CDS.2550

28. Nucleoside-Diphosphate Kinase (ATP:dADP), EC 2.7.4.6
   ATP + dADP <-> ADP + dATP  (cytosol)
   Genes: g.31520.CDS.2025

29. Deoxyuridine Kinase (ATP:Deoxyuridine), EC 2.7.1.145, 2.7.1.21
   ATP + Deoxyuridine -> ADP + dUMP + H+  (cytosol)
   Genes: g.31520.CDS.719

30. Thymidylate Synthase, EC 2.1.1.45
   dUMP + 5,10-Methylenetetrahydrofolate -> 7,8-Dihydrofolate + dTMP  (cytosol)
   Genes: g.31520.CDS.2529

31. DTMP Kinase, EC 2.7.4.12, 2.7.4.13, 2.7.4.9
   ATP + dTMP -> ADP + dTDP  (cytosol)
   Genes: g.31520.CDS.127

32. adenylate kinase (dTTP)
   AMP + dTTP <-> ADP + dTDP  (cytosol)
   Genes: 1262650.3.peg.954

33. Nucleoside-Diphosphate Kinase (ATP:dTDP), EC 2.7.4.6
   ATP + dTDP <-> ADP + dTTP  (cytosol)
   Genes: g.31520.CDS.2025

34. ATP:dUMP Phosphotransferase
   ATP + dUMP <-> ADP + dUDP  (cytosol)
   Genes: ((g.31520.CDS.2679)) or ((g.31520.CDS.2550))

35. adenylate kinase (dUTP)
   AMP + dUTP <-> ADP + dUDP  (cytosol)
   Genes: 1262650.3.peg.954

36. Nucleoside-Diphosphate Kinase (ATP:dUDP), EC 2.7.4.6
   ATP + dUDP <-> ADP + dUTP  (cytosol)
   Genes: g.31520.CDS.2025

37. Deoxyuridine Phosphorylase, EC 2.4.2.1, 2.4.2.2, 2.4.2.3
   Deoxyuridine + phosphate <-> 2-Deoxy-D-ribose 1-phosphate + uracil  (cytosol)
   Genes: ((g.31520.CDS.229)) or ((g.31520.CDS.748))

38. Guanosine ribohydrolase, EC 3.2.2.1, 3.2.2.8
   Guanosine + H2O -> Guanine + D-ribose  (cytosol)
   Genes: g.31520.CDS.1381 or g.31520.CDS.2338 or g.31520.CDS.1345

39. Inosine hydrolase, EC 3.2.2.1, 3.2.2.2, 3.2.2.8
   H2O + Inosine -> Hypoxanthine + D-ribose  (cytosol)
   Genes: g.31520.CDS.1345 or g.31520.CDS.2338 or g.31520.CDS.1381

40. Nucleoside-Diphosphate Kinase (ATP:GDP), EC 2.7.4.6
   ATP + GDP <-> ADP + GTP  (cytosol)
   Genes: g.31520.CDS.2025

41. Nucleoside-Diphosphate Kinase (ATP:UDP), EC 2.7.4.6
   ATP + UDP <-> ADP + UTP  (cytosol)
   Genes: 1262650.3.peg.2537

42. CTP Synthase (NH3), EC 6.3.4.2
   ATP + Ammonium + UTP -> ADP + CTP + 2 H+ + phosphate  (cytosol)
   Genes: ((g.31520.CDS.429)) or ((g.31520.CDS.686))

43. UTPcytidine 5-phosphotransferase
   Cytidine + UTP -> CMP + H+ + UDP  (cytosol)
   Genes: g.31520.CDS.2075

44. ribonucleoside-triphosphate reductase (UTP), EC 1.17.4.2
   Reduced thioredoxin + UTP -> dUTP + H2O + Oxidized thioredoxin  (cytosol)
   Genes: g.31520.CDS.1210

45. Uridine triphosphate:AMP phosphotransferase
   AMP + UTP <-> ADP + UDP  (cytosol)
   Genes: 1262650.3.peg.954

46. Purine-Nucleoside Phosphorylase (Adenosine), EC 2.4.2.1
   Adenosine + phosphate <-> Adenine + alpha-D-Ribose 1-phosphate  (cytosol)
   Genes: g.31520.CDS.229

47. Purine-Nucleoside Phosphorylase (Xanthosine), EC 2.4.2.-, 2.4.2.1
   phosphate + xanthosine <-> alpha-D-Ribose 1-phosphate + Xanthine  (cytosol)
   Genes: g.31520.CDS.229

48. Ribonucleoside-Diphosphate Reductase (ADP), EC 1.17.4.1
   ADP + Reduced thioredoxin -> dADP + H2O + Oxidized thioredoxin  (cytosol)
   Genes: (g.31520.CDS.881) and (g.31520.CDS.958) and (g.31520.CDS.867)

49. Ribonucleoside-Diphosphate Reductase (GDP), EC 1.17.4.1
   GDP + Reduced thioredoxin -> dGDP + H2O + Oxidized thioredoxin  (cytosol)
   Genes: (g.31520.CDS.881) and (g.31520.CDS.867) and (g.31520.CDS.958)

50. adenylate kinase (dGTP)
   AMP + dGTP <-> ADP + dGDP  (cytosol)
   Genes: 1262650.3.peg.954

51. Deoxyguanylate Kinase (dGMP:ATP), EC 2.7.4.12, 2.7.4.13, 2.7.4.8
   ATP + dGMP <-> ADP + dGDP  (cytosol)
   Genes: ((g.31520.CDS.2550)) or ((g.31520.CDS.2550))

52. Nucleoside-Diphosphate Kinase (ATP:dGDP), EC 2.7.4.6
   ATP + dGDP <-> ADP + dGTP  (cytosol)
   Genes: g.31520.CDS.2025

53. Nucleoside triphosphate tripolyhydrolase, EC 3.1.5.1
   dGTP + H2O -> Deoxyguanosine + triphosphate(5-)  (cytosol)
   Genes: g.31520.CDS.482

54. ATP:Deoxyguanosine 5-Phosphotransferase
   ATP + Deoxyguanosine -> ADP + dGMP + H+  (cytosol)
   Genes: ((g.31520.CDS.1337 or g.31520.CDS.1827) and (g.31520.CDS.1337 or g.31520.CDS.1827)) or ((g.31520.CDS.1827 or g.31520.CDS.1337))

55. adenylate kinase (Inorganic triphosphate), EC 2.7.4.3
   AMP + triphosphate(5-) <-> ADP + Diphosphate  (cytosol)
   Genes: g.31520.CDS.583

56. Ribonucleoside-Diphosphate Reductase (UDP), EC 1.17.4.1
   Reduced thioredoxin + UDP -> dUDP + H2O + Oxidized thioredoxin  (cytosol)
   Genes: (g.31520.CDS.958) and (g.31520.CDS.867) and (g.31520.CDS.881)

57. ribonucleoside-triphosphate reductase (ATP), EC 1.17.4.2
   ATP + Reduced thioredoxin -> dATP + H2O + Oxidized thioredoxin  (cytosol)
   Genes: g.31520.CDS.1210

58. ribonucleoside-triphosphate reductase (GTP), EC 1.17.4.2
   GTP + Reduced thioredoxin -> dGTP + H2O + Oxidized thioredoxin  (cytosol)
   Genes: g.31520.CDS.1210

59. Sulfate Adenylyltransferase, EC 2.7.7.4
   ATP + H+ + sulfate -> 5-adenylyl sulfate(2-) + Diphosphate  (cytosol)
   Genes: g.31520.CDS.1857

60. Adenylyl-Sulfate Kinase, EC 2.7.1.25
   5-adenylyl sulfate(2-) + ATP -> ADP + H+ + Phosphoadenosine phosphosulfate  (cytosol)
   Genes: 1262650.3.peg.1623

61. Thymidine Kinase (ATP:Thymidine), EC 2.7.1.145, 2.7.1.21
   ATP + Thymidine -> ADP + dTMP + H+  (cytosol)
   Genes: g.31520.CDS.719

62. UMP Kinase, EC 2.7.4.14, 2.7.4.22, 2.7.4.4
   ATP + UMP <-> ADP + UDP  (cytosol)
   Genes: 1262650.3.peg.2319

63. Guanosine Aminohydrolase, EC 3.5.4.15
   Guanosine + H2O + H+ <-> Ammonium + xanthosine  (cytosol)
   Genes: g.31520.CDS.1173

64. Xanthosine hydrolase, EC 3.2.2.1
   H2O + xanthosine -> D-ribose + Xanthine  (cytosol)
   Genes: g.31520.CDS.1381 or g.31520.CDS.1345 or g.31520.CDS.2338

65. Adenylosuccinate Synthase, EC 6.3.4.4
   L-aspartate(1-) + GTP + IMP -> N6-(1,2-Dicarboxyethyl)-AMP + GDP + 2 H+ + phosphate  (cytosol)
   Genes: 1262650.3.peg.1716

66. ITPcytidine 5-phosphotransferase
   Cytidine + ITP(3-) -> CMP + H+ + IDP(3-)  (cytosol)
   Genes: g.31520.CDS.2700

67. Nucleoside-Diphosphate Kinase (ATP:IDP), EC 2.7.4.6
   ATP + IDP(3-) <-> ADP + ITP(3-)  (cytosol)
   Genes: g.31520.CDS.2025

68. Guanylate Kinase (GMP:ATP), EC 2.7.4.8
   ATP + GMP <-> ADP + GDP  (cytosol)
   Genes: ((g.31520.CDS.2550)) or ((g.31520.CDS.2550))

69. GMP Reductase, EC 1.7.1.7
   GMP + 2 H+ + NADPH -> IMP + NADP+ + Ammonium  (cytosol)
   Genes: g.31520.CDS.2209

70. IMP Dehydrogenase, EC 1.1.1.205
   H2O + IMP + NAD+ -> H+ + NADH + Xanthosine 5-phosphate  (cytosol)
   Genes: 1262650.3.peg.1365

71. GMP Synthase, EC 6.3.5.2
   ATP + L-glutamine + H2O + Xanthosine 5-phosphate -> AMP + L-glutamate(1-) + GMP + 2 H+ + Diphosphate  (cytosol)
   Genes: 1262650.3.peg.1364